One subsystem of bin60.mdl (vicru93/Community-scale-metabolic-modelling-in-AD), a genome-scale metabolic model of an organism or community that the file does not name: 6 reactions and 8 genes.
The model file names no subsystems; reactions are grouped by the subsystem or pathway that their identifiers have in BiGG, VMH, KEGG or MetaCyc, so a group may be only a fragment of its pathway.

- Malonyl-acyl-carrierprotein- + Malonyl-acp-methyl-ester ⇌ CO2 + ACP + 3-Ketoglutaryl-ACP-methyl-ester in the cytosol. 3-oxo-glutaryl-[acp] methyl ester synthase, encoded by (bin60.fa_assembly.RAST.CDS.1628_mRNA and bin60.fa_assembly.RAST.CDS.1628) or (bin60.fa_assembly.RAST.CDS.3985 and bin60.fa_assembly.RAST.CDS.3985_mRNA).
- NADPH + H+ + 3-Ketoglutaryl-ACP-methyl-ester ⇌ NADP + 3-Hydroxyglutaryl-ACP-methyl-ester in the cytosol. 3-oxo-glutaryl-[acp] methyl ester reductase (EC 1.1.1.100), encoded by bin60.fa_assembly.RAST.CDS.1631.
- 3-Hydroxyglutaryl-ACP-methyl-ester → H2O + Enoylglutaryl-ACP-methyl-esters in the cytosol. RXN-11477 (EC 4.2.1.59), encoded by bin60.fa_assembly.RAST.CDS.72_mRNA and bin60.fa_assembly.RAST.CDS.72.
- NADPH + H+ + 3-Ketopimeloyl-ACP-methyl-esters ⇌ NADP + 3-hydroxypimeloyl-ACP-methyl-esters in the cytosol. 3-oxo-pimeloyl-[acp] methyl ester reductase (EC 1.1.1.100), encoded by bin60.fa_assembly.RAST.CDS.1631.
- 3-hydroxypimeloyl-ACP-methyl-esters → H2O + Enoylpimeloyl-ACP-methyl-esters in the cytosol. RXN-11481 (EC 4.2.1.59), encoded by bin60.fa_assembly.RAST.CDS.72_mRNA and bin60.fa_assembly.RAST.CDS.72.
- NADPH + H+ + Enoylpimeloyl-ACP-methyl-esters ⇌ NADP + O-[S-(6-methoxycarbonylhexanoyl)pantetheine-4'-phosphoryl]-L-serine(1-) residue in the cytosol. RXN-11482 (EC 1.3.1.10), encoded by bin60.fa_assembly.RAST.CDS.1633.

Subsystem: biotin biosynthesis I